Cardiolipin Biosynthesis CL(a-13:0/18:0/i-24:0/i-24:0) (SMP0320080)

Organism: Mus musculus
Category: Metabolite Pathway / Metabolic

Reactions among these elements:
1. Dihydroxyacetone phosphate + NADH => Glycerol 3-phosphate + NAD; catalysed by Glycerol-3-phosphate dehydrogenase [NAD(+)], cytoplasmic (Gpd1)
2. Anteisotridecanoyl-CoA + Glycerol 3-phosphate => Coenzyme A + LysoPA(a-13:0/0:0); catalysed by Glycerol-3-phosphate acyltransferase

Proteins:
Glycerol-3-phosphate dehydrogenase [NAD(+)], cytoplasmic (Gpd1, P13707); Glycerol-3-phosphate dehydrogenase [NAD(+)], cytoplasmic (Gpd1, Q5DTS5); 1-Acyl-sn-glycerol-3-phosphate acyltransferase epsilon (Agpat5, Q9D1E8); 1-acyl-sn-glycerol-3-phosphate acyltransferase epsilon (Agpat5, Q8CGN6); Phosphatidate cytidylyltransferase 2 (Cds2, Q99L43); Phosphatidate cytidylyltransferase 2 (Cds2, Q6NSU1); CDP-diacylglycerol--glycerol-3-phosphate 3-phosphatidyltransferase, mitochondrial (Pgs1, Q8BHF7); CDP-diacylglycerol--glycerol-3-phosphate 3-phosphatidyltransferase, mitochondrial (Pgs1, Q8R4R7); Phosphatidylglycerophosphatase and protein-tyrosine phosphatase 1 (Ptpmt1, Q66GT5); Phosphatidylglycerophosphatase and protein-tyrosine phosphatase 1 (Ptpmt1, Q9D622); Glycerol-3-phosphate acyltransferase; Cardiolipin synthase

Genes in the diagram:
Gpam, Crls1

Metabolites:
Anteisotridecanoyl-CoA; CDP-DG(i-24:0/i-24:0); Coenzyme A; Cytidine monophosphate; Cytidine triphosphate; Dihydroxyacetone phosphate; Glycerol 3-phosphate; Hydrogen Ion; LysoPA(a-13:0/0:0); NAD; NADH; PG(16:0/16:0); Phosphate; Pyrophosphate; Stearoyl-CoA; Water

Description:
Cardiolipin (CL) is an important component of the inner mitochondrial membrane where it constitutes about 20% of the total lipid composition. It is essential for the optimal function of numerous enzymes that are involved in mitochondrial energy metabolism (Wikipedia). Cardiolipin biosynthesis occurs mainly in the mitochondria, but there also exists an alternative synthesis route for CDP-diacylglycerol that takes place in the endoplasmic reticulum. This second route may supplement this pathway. All membrane-localized enzymes are coloured dark green in the image. First, dihydroxyacetone phosphate (or glycerone phosphate) from glycolysis is used by the cytosolic enzyme glycerol-3-phosphate dehydrogenase [NAD(+)] to synthesize sn-glycerol 3-phosphate. Second, the mitochondrial outer membrane enzyme glycerol-3-phosphate acyltransferase esterifies an acyl-group to the sn-1 position of sn-glycerol 3-phosphate to form 1-acyl-sn-glycerol 3-phosphate (lysophosphatidic acid or LPA). Third, the enzyme 1-acyl-sn-glycerol-3-phosphate acyltransferase converts LPA into phosphatidic acid (PA or 1,2-diacyl-sn-glycerol 3-phosphate) by esterifying an acyl-group to the sn-2 position of the glycerol backbone. PA is then transferred to the inner mitochondrial membrane to continue cardiolipin synthesis. Fourth, magnesium-dependent phosphatidate cytidylyltransferase catalyzes the conversion of PA into CDP-diacylglycerol. Fifth, CDP-diacylglycerol--glycerol-3-phosphate 3-phosphatidyltransferase synthesizes phosphatidylglycerophosphate (PGP). Sixth, phosphatidylglycerophosphatase and protein-tyrosine phosphatase dephosphorylates PGP to form phosphatidylglycerol (PG). Last, cardiolipin synthase catalyzes the synthesis of cardiolipin by transferring a phosphatidyl group from a second CDP-diacylglycerol to PG. It requires a divalent metal cation cofactor.

References:
PMID 3027100, PMID 3755721, PMID 3015943, PMID 1721057, PMID 16682971, PMID 16141072